# Biosynthesis of secondary metabolites - Veillonella orientalis (part 2 of 2)
KEGG pathway vor01110
Organism: Veillonella orientalis (Prokaryotes > Bacteria > other Bacillota > Veillonella)
Derived from the reference map by orthology, which does not show that the pathway is active here.

C10-C20 isoprenoid biosynthesis, bacteria (module M00364, partly present)
(2) Geranyl diphosphate + Isopentenyl diphosphate <=> trans,trans-Farnesyl diphosphate. Geranyl diphosphate + Isopentenyl diphosphate <=> Diphosphate + trans,trans-Farnesyl diphosphate (R02003, EC 2.5.1.10). Catalysed by geranylgeranyl diphosphate synthase, type II: VEIS_06700.
(3) trans,trans-Farnesyl diphosphate + Isopentenyl diphosphate <=> Geranylgeranyl diphosphate. trans,trans-Farnesyl diphosphate + Isopentenyl diphosphate <=> Diphosphate + Geranylgeranyl diphosphate (R02061, EC 2.5.1.29). Catalysed by geranylgeranyl diphosphate synthase, type II: VEIS_06700.

Further reactions
Acetyl-CoA <=> Acetoacetyl-CoA. 2 Acetyl-CoA <=> CoA + Acetoacetyl-CoA (R00238, EC 2.3.1.9). Catalysed by acetyl-CoA C-acetyltransferase: VEIS_11720.
2-Phosphoglycolate <=> Glycolate. 2-Phosphoglycolate + H2O <=> Glycolate + Orthophosphate (R01334, EC 3.1.3.18). Catalysed by phosphoglycolate phosphatase: VEIS_07740, VEIS_09110.
Glyoxylate + L-Glutamate <=> 2-Oxoglutarate + Glycine. Glycine + 2-Oxoglutarate <=> Glyoxylate + L-Glutamate (R00372, EC 2.6.1.-). Catalysed by 2-aminoadipate transaminase: VEIS_10790.
Glycine <=> L-Serine. 5,10-Methylenetetrahydrofolate + Glycine + H2O <=> Tetrahydrofolate + L-Serine (R00945, EC 2.1.2.1). Catalysed by glycine hydroxymethyltransferase: glyA (VEIS_08460).
Hydroxypyruvate <=> D-Glycerate. D-Glycerate + NAD+ <=> Hydroxypyruvate + NADH + H+ (R01388, EC 1.1.1.26). Catalysed by glyoxylate reductase: yvcT (VEIS_10380).
2-Methoxy-6-all-trans-polyprenyl-1,4-benzoquinol <=> 5-Methoxy-2-methyl-3-(all-trans-polyprenyl)benzene-1,4-diol. S-Adenosyl-L-methionine + 2-Methoxy-6-all-trans-polyprenyl-1,4-benzoquinol <=> S-Adenosyl-L-homocysteine + 5-Methoxy-2-methyl-3-(all-trans-polyprenyl)benzene-1,4-diol (R09737, EC 2.1.1.201). Catalysed by demethylmenaquinone methyltransferase / 2-methoxy-6-polyprenyl-1,4-benzoquinol methylase: menG.
Anthraniloyl-CoA <=> 2-Methylquinolin-4-ol. Anthraniloyl-CoA + 2 Malonyl-CoA <=> 2-Methylquinolin-4-ol + 3 CO2 + 3 CoA (R12049, EC 2.3.1.-). Catalysed by acyl carrier protein: acpP (VEIS_11200).
Indoleglycerol phosphate <=> Indole. Indoleglycerol phosphate <=> Indole + D-Glyceraldehyde 3-phosphate (R02340, EC 4.2.1.20). Catalysed by tryptophan synthase alpha chain: trpA; tryptophan synthase beta chain: trpB.
L-Methionine <=> S-Adenosyl-L-methionine. Orthophosphate + Diphosphate + S-Adenosyl-L-methionine <=> ATP + L-Methionine + H2O (R00177, EC 2.5.1.6). Catalysed by S-adenosylmethionine synthetase: metK (VEIS_05940).
L-Arogenate <=> L-Tyrosine. L-Arogenate + NAD+ <=> L-Tyrosine + CO2 + NADH + H+ (R00732, EC 1.3.1.43). Catalysed by cyclohexadieny/prephenate dehydrogenase: VEIS_14380.
Fe-coproporphyrin III <=> Heme. Fe-coproporphyrin III + 2 Hydrogen peroxide <=> Heme + 2 CO2 + 4 H2O (R11522, EC 1.3.98.5). Catalysed by hydrogen peroxide-dependent heme synthase: VEIS_02050.
L-Arogenate <=> L-Phenylalanine. L-Arogenate <=> L-Phenylalanine + H2O + CO2 (R00691, EC 4.2.1.51). Catalysed by chorismate mutase / prephenate dehydratase: pheA.
trans,trans-Farnesyl diphosphate <=> di-trans,poly-cis-Undecaprenyl diphosphate. trans,trans-Farnesyl diphosphate + 8 Isopentenyl diphosphate <=> di-trans,poly-cis-Undecaprenyl diphosphate + 8 Diphosphate (R06447, EC 2.5.1.31). Catalysed by undecaprenyl diphosphate synthase: uppS (VEIS_06100).
Acyl-carrier protein + Malonyl-CoA <=> Malonyl-[acyl-carrier protein]. Malonyl-CoA + Acyl-carrier protein <=> CoA + Malonyl-[acyl-carrier protein] (R01626, EC 2.3.1.39). Catalysed by [acyl-carrier-protein] S-malonyltransferase: fabD (VEIS_11220).
Acetaldehyde <=> Acetate. Acetaldehyde + NAD+ + H2O <=> Acetate + NADH + H+ (R00710, EC 1.2.1.3). Catalysed by aldehyde dehydrogenase (NAD+): VEIS_13660.
Malonyl-CoA <=> Dodecanoyl-[acyl-carrier protein]. Malonyl-CoA + Acetyl-CoA <=> Dodecanoyl-[acyl-carrier protein] (R11671). Catalysed by 3-oxoacyl-[acyl-carrier protein] reductase: fabG (VEIS_11210); [acyl-carrier-protein] S-malonyltransferase: fabD.
L-Aspartate <=> Oxaloacetate. L-Aspartate + 2-Oxoglutarate <=> Oxaloacetate + L-Glutamate (R00355, EC 2.6.1.1). Catalysed by aspartate aminotransferase: VEIS_00570.
Oxaloacetate <=> Phosphoenolpyruvate. ATP + Oxaloacetate <=> ADP + Phosphoenolpyruvate + CO2 (R00341, EC 4.1.1.49). Catalysed by phosphoenolpyruvate carboxykinase (ATP): pck (VEIS_01930).
Pyruvate <=> Phosphoenolpyruvate. ATP + Pyruvate + H2O <=> AMP + Phosphoenolpyruvate + Orthophosphate (R00199, EC 2.7.9.2). Catalysed by pyruvate, water dikinase: pps (VEIS_08090).
Pyruvate <=> Phosphoenolpyruvate. ATP + Pyruvate <=> ADP + Phosphoenolpyruvate (R00200, EC 2.7.1.40). Catalysed by pyruvate kinase: pyk (VEIS_13900).
Pyruvate <=> Acetyl-CoA. 2 Reduced ferredoxin + Acetyl-CoA + CO2 + 2 H+ <=> 2 Oxidized ferredoxin + Pyruvate + CoA (R01196, EC 1.2.7.1, 1.2.7.11). Catalysed by 2-oxoglutarate/2-oxoacid ferredoxin oxidoreductase subunit alpha: VEIS_14430; 2-oxoglutarate/2-oxoacid ferredoxin oxidoreductase subunit beta: porB (VEIS_14420); pyruvate-ferredoxin/flavodoxin oxidoreductase: nifJ2 (VEIS_13750).
L-Tyrosine <=> 3-(4-Hydroxyphenyl)pyruvate. L-Tyrosine + 2-Oxoglutarate <=> 3-(4-Hydroxyphenyl)pyruvate + L-Glutamate (R00734, EC 2.6.1.1, 2.6.1.9). Catalysed by aspartate aminotransferase: VEIS_00570; histidinol-phosphate aminotransferase: hisC.
Dimethylallyl diphosphate <=> tRNA containing 6-isopentenyladenosine. Dimethylallyl diphosphate + tRNA adenine <=> Diphosphate + tRNA containing 6-isopentenyladenosine (R01122, EC 2.5.1.75). Catalysed by tRNA dimethylallyltransferase: miaA (VEIS_06220).
2-Oxoglutarate <=> Succinyl-CoA. 2 Reduced ferredoxin + Succinyl-CoA + CO2 + 2 H+ <=> 2 Oxidized ferredoxin + 2-Oxoglutarate + CoA (R01197, EC 1.2.7.11, 1.2.7.3). Catalysed by 2-oxoglutarate/2-oxoacid ferredoxin oxidoreductase subunit alpha: VEIS_14430; 2-oxoglutarate/2-oxoacid ferredoxin oxidoreductase subunit beta: porB.
L-Glutamate <=> 2-Oxoglutarate. 2 L-Glutamate + NADP+ <=> L-Glutamine + 2-Oxoglutarate + NADPH + H+ (R00114, EC 1.4.1.13). Catalysed by glutamate synthase (NADPH) large chain: VEIS_16490; glutamate synthase (NADPH) small chain: VEIS_17530.
L-Glutamate <=> L-Glutamyl 5-phosphate. ATP + L-Glutamate <=> ADP + L-Glutamyl 5-phosphate (R00239, EC 2.7.2.11). Catalysed by glutamate 5-kinase: proB (VEIS_05620).
N-Acetyl-L-glutamate <=> N-Acetyl-L-glutamate 5-phosphate. ATP + N-Acetyl-L-glutamate <=> ADP + N-Acetyl-L-glutamate 5-phosphate (R02649, EC 2.7.2.8). Catalysed by acetylglutamate kinase: argB (VEIS_05070).
Uroporphyrinogen I <=> Coproporphyrinogen I. Uroporphyrinogen I <=> Coproporphyrinogen I + 4 CO2 (R04972, EC 4.1.1.37). Catalysed by uroporphyrinogen decarboxylase: hemE.
Coproporphyrinogen III <=> Coproporphyrin III. Coproporphyrinogen III + 3 Oxygen <=> Coproporphyrin III + 3 Hydrogen peroxide (R04178, EC 1.3.3.15). Catalysed by protoporphyrinogen/coproporphyrinogen III oxidase: VEIS_02040.
3-Phospho-D-glycerate <=> 3-Phospho-D-glyceroyl phosphate. ATP + 3-Phospho-D-glycerate <=> ADP + 3-Phospho-D-glyceroyl phosphate (R01512, EC 2.7.2.3). Catalysed by phosphoglycerate kinase: pgk (VEIS_08420).
L-Serine <=> Pyruvate. L-Serine <=> Pyruvate + Ammonia (R00220, EC 4.3.1.17, 4.3.1.19). Catalysed by L-serine dehydratase: VEIS_15040, VEIS_15050; threonine dehydratase: VEIS_14190.
L-Serine <=> O-Phospho-L-serine. O-Phospho-L-serine + H2O <=> L-Serine + Orthophosphate (R00582, EC 3.1.3.3). Catalysed by phosphoserine phosphatase: VEIS_06600.
L-Cystathionine <=> L-Homocysteine. L-Cystathionine + H2O <=> L-Homocysteine + Ammonia + Pyruvate (R01286, EC 4.4.1.13). Catalysed by cysteine-S-conjugate beta-lyase: VEIS_02500, VEIS_17540.
L-Homocysteine <=> L-Methionine. 5-Methyltetrahydrofolate + L-Homocysteine <=> Tetrahydrofolate + L-Methionine (R00946, EC 2.1.1.13). Catalysed by 5-methyltetrahydrofolate--homocysteine methyltransferase: metH (VEIS_18720).
2-(2'-Methylthio)ethylmalic acid <=> 3-(2'-Methylthio)ethylmalic acid (R08620, EC 4.2.1.170). Catalysed by 3-isopropylmalate/(R)-2-methylmalate dehydratase large subunit: leuC.
2-Oxo-5-methylthiopentanoic acid <=> Homomethionine. 2-Oxo-5-methylthiopentanoic acid + L-Amino acid <=> Homomethionine + 2-Oxo acid (R08622, EC 2.6.1.-). Catalysed by branched-chain amino acid aminotransferase: ilvE.
L-Homocysteine <=> L-Methionine. S-Methyl-L-methionine + L-Homocysteine <=> 2 L-Methionine (R11063, EC 2.1.1.10). Catalysed by homocysteine S-methyltransferase: ybgG (VEIS_03400).
2-Phospho-D-glycerate <=> Phosphoenolpyruvate. 2-Phospho-D-glycerate <=> Phosphoenolpyruvate + H2O (R00658, EC 4.2.1.11). Catalysed by enolase 1/2/3: eno (VEIS_08390).
2-Phospho-D-glycerate <=> 3-Phospho-D-glycerate (R01518, EC 5.4.2.12). Catalysed by 2,3-bisphosphoglycerate-independent phosphoglycerate mutase: gpmI (VEIS_08400).
Ammonia <=> Carbamoyl phosphate. ATP + Ammonia + HCO3- <=> ADP + Carbamoyl phosphate + H2O (R00150, EC 2.7.2.2). Catalysed by carbamate kinase: yqeA (VEIS_10290).
Ammonia <=> L-Glutamine. L-Glutamine + H2O <=> L-Glutamate + Ammonia (R00256, EC 6.3.5.5). Catalysed by carbamoyl-phosphate synthase large subunit: carB; carbamoyl-phosphate synthase small subunit: carA.
L-Proline <=> (S)-1-Pyrroline-5-carboxylate. L-Proline + NAD+ <=> (S)-1-Pyrroline-5-carboxylate + NADH + H+ (R01248, EC 1.5.1.2). Catalysed by pyrroline-5-carboxylate reductase: proC1 (VEIS_14080).
L-Proline <=> (S)-1-Pyrroline-5-carboxylate. L-Proline + NADP+ <=> (S)-1-Pyrroline-5-carboxylate + NADPH + H+ (R01251, EC 1.5.1.2). Catalysed by pyrroline-5-carboxylate reductase: proC1.
Links D-Glyceraldehyde and D-Glycerate. D-Glyceraldehyde + NAD+ + H2O <=> D-Glycerate + NADH + H+ (R01752, EC 1.2.1.3). Catalysed by aldehyde dehydrogenase (NAD+): VEIS_13660.
CDP-diacylglycerol <=> Phosphatidylserine. CDP-diacylglycerol + L-Serine <=> CMP + Phosphatidylserine (R01800, EC 2.7.8.8). Catalysed by CDP-diacylglycerol---serine O-phosphatidyltransferase: pssA (VEIS_07990).
Phosphatidylserine <=> Phosphatidylethanolamine. Phosphatidylserine <=> Phosphatidylethanolamine + CO2 (R02055, EC 4.1.1.65). Catalysed by phosphatidylserine decarboxylase: psd (VEIS_08000).
Phosphatidate <=> CDP-diacylglycerol. CTP + Phosphatidate <=> Diphosphate + CDP-diacylglycerol (R01799, EC 2.7.7.41). Catalysed by phosphatidate cytidylyltransferase: cdsA (VEIS_06110).
Phosphatidate <=> 1-Acyl-sn-glycerol 3-phosphate. Phosphatidate + CoA <=> 1-Acyl-sn-glycerol 3-phosphate + Acyl-CoA (R02241, EC 2.3.1.51). Catalysed by 1-acyl-sn-glycerol-3-phosphate acyltransferase: VEIS_05790.
ADP <=> ATP. ATP + NDP <=> ADP + Nucleoside triphosphate (R00331, EC 2.7.4.6). Catalysed by nucleoside-diphosphate kinase: VEIS_06510.
L-Glutamate 5-semialdehyde <=> L-Glutamyl 5-phosphate. L-Glutamate 5-semialdehyde + Orthophosphate + NADP+ <=> L-Glutamyl 5-phosphate + NADPH + H+ (R03313, EC 1.2.1.41). Catalysed by glutamate-5-semialdehyde dehydrogenase: proA (VEIS_05630).
N-Acetyl-L-glutamate 5-semialdehyde <=> N-Acetyl-L-glutamate 5-phosphate. N-Acetyl-L-glutamate 5-semialdehyde + Orthophosphate + NADP+ <=> N-Acetyl-L-glutamate 5-phosphate + NADPH + H+ (R03443, EC 1.2.1.38). Catalysed by N-acetyl-gamma-glutamyl-phosphate reductase: argC (VEIS_05060).
L-Ornithine <=> Putrescine. L-Ornithine <=> Putrescine + CO2 (R00670, EC 4.1.1.17). Catalysed by ornithine decarboxylase: VEIS_13110.
S-Adenosylmethioninamine + Putrescine <=> Spermidine. S-Adenosylmethioninamine + Putrescine <=> 5'-Methylthioadenosine + Spermidine (R01920, EC 2.5.1.16). Catalysed by spermidine synthase: speE (VEIS_13490).
sn-Glycerol 3-phosphate <=> Glycerone phosphate. sn-Glycerol 3-phosphate + NAD+ <=> Glycerone phosphate + NADH + H+ (R00842, EC 1.1.1.94). Catalysed by glycerol-3-phosphate dehydrogenase (NAD(P)+): gpsA1 (VEIS_05830).
sn-Glycerol 3-phosphate <=> Glycerone phosphate. sn-Glycerol 3-phosphate + NADP+ <=> Glycerone phosphate + NADPH + H+ (R00844, EC 1.1.1.94). Catalysed by glycerol-3-phosphate dehydrogenase (NAD(P)+): gpsA1.
sn-Glycerol 3-phosphate <=> 1-Acyl-sn-glycerol 3-phosphate. Acyl phosphate + sn-Glycerol 3-phosphate <=> 1-Acyl-sn-glycerol 3-phosphate + Orthophosphate (R12241, EC 2.3.1.275). Catalysed by acyl phosphate:glycerol-3-phosphate acyltransferase: plsY2 (VEIS_05820).
D-Ribulose 5-phosphate <=> D-Xylulose 5-phosphate (R01529, EC 5.1.3.1). Catalysed by ribulose-phosphate 3-epimerase: rpe (VEIS_06040).
2-Polyprenyl-6-methoxy-1,4-benzoquinone <=> 2-Polyprenyl-3-methyl-6-methoxy-1,4-benzoquinone. 2-Polyprenyl-6-methoxy-1,4-benzoquinone + S-Adenosyl-L-methionine <=> 2-Polyprenyl-3-methyl-6-methoxy-1,4-benzoquinone + S-Adenosyl-L-homocysteine (R08774). Catalysed by demethylmenaquinone methyltransferase / 2-methoxy-6-polyprenyl-1,4-benzoquinol methylase: menG.
D-Fructose 6-phosphate <=> D-Fructose 1,6-bisphosphate. ATP + D-Fructose 6-phosphate <=> ADP + D-Fructose 1,6-bisphosphate (R00756, EC 2.7.1.11). Catalysed by 6-phosphofructokinase 1: pfkA (VEIS_08250).
D-Fructose 1,6-bisphosphate <=> Glycerone phosphate + D-Glyceraldehyde 3-phosphate (R01068, EC 4.1.2.13). Catalysed by fructose-bisphosphate aldolase, class II: VEIS_09030.
D-Glyceraldehyde 3-phosphate <=> Glycerone phosphate (R01015, EC 5.3.1.1). Catalysed by triosephosphate isomerase (TIM): tpiA (VEIS_08410).
D-Glyceraldehyde 3-phosphate <=> 3-Phospho-D-glyceroyl phosphate. D-Glyceraldehyde 3-phosphate + Orthophosphate + NAD+ <=> 3-Phospho-D-glyceroyl phosphate + NADH + H+ (R01061, EC 1.2.1.12). Catalysed by glyceraldehyde 3-phosphate dehydrogenase (phosphorylating): VEIS_08430.
D-Glyceraldehyde 3-phosphate + D-Fructose 6-phosphate <=> D-Erythrose 4-phosphate + D-Xylulose 5-phosphate. D-Fructose 6-phosphate + D-Glyceraldehyde 3-phosphate <=> D-Erythrose 4-phosphate + D-Xylulose 5-phosphate (R01067, EC 2.2.1.1). Catalysed by transketolase: tkt (VEIS_05540), VEIS_05550.
D-Glyceraldehyde 3-phosphate + Sedoheptulose 7-phosphate <=> D-Xylulose 5-phosphate + D-Ribose 5-phosphate. Sedoheptulose 7-phosphate + D-Glyceraldehyde 3-phosphate <=> D-Ribose 5-phosphate + D-Xylulose 5-phosphate (R01641, EC 2.2.1.1). Catalysed by transketolase: tkt, VEIS_05550.
D-Ribose 5-phosphate <=> 5-Phospho-alpha-D-ribose 1-diphosphate. ATP + D-Ribose 5-phosphate <=> AMP + 5-Phospho-alpha-D-ribose 1-diphosphate (R01049, EC 2.7.6.1). Catalysed by ribose-phosphate pyrophosphokinase: VEIS_12150.
D-Ribose 5-phosphate <=> D-Ribulose 5-phosphate (R01056, EC 5.3.1.6). Catalysed by ribose 5-phosphate isomerase B: VEIS_08470.
D-Glyceraldehyde 3-phosphate + Sedoheptulose 7-phosphate <=> D-Erythrose 4-phosphate + D-Fructose 6-phosphate. Sedoheptulose 7-phosphate + D-Glyceraldehyde 3-phosphate <=> D-Erythrose 4-phosphate + D-Fructose 6-phosphate (R08575, EC 2.2.1.2). Catalysed by transaldolase: tal1 (VEIS_13070).
D-Fructose 6-phosphate <=> D-Fructose 1,6-bisphosphate. D-Fructose 1,6-bisphosphate + H2O <=> D-Fructose 6-phosphate + Orthophosphate (R00762, EC 3.1.3.11). Catalysed by fructose-1,6-bisphosphatase II: VEIS_13060.
L-2-Aminoadipate <=> 2-Oxoadipate. L-2-Aminoadipate + 2-Oxoglutarate <=> 2-Oxoadipate + L-Glutamate (R01939, EC 2.6.1.39). Catalysed by 2-aminoadipate transaminase: VEIS_10790.
Indole <=> L-Tryptophan. L-Serine + Indole <=> L-Tryptophan + H2O (R00674, EC 4.2.1.20). Catalysed by tryptophan synthase alpha chain: trpA; tryptophan synthase beta chain: trpB.
S-Adenosyl-L-methionine <=> S-Adenosylmethioninamine. S-Adenosyl-L-methionine + H+ <=> S-Adenosylmethioninamine + CO2 (R00178, EC 4.1.1.50). Catalysed by S-adenosylmethionine decarboxylase: VEIS_04320, VEIS_07730.
meso-2,6-Diaminoheptanedioate <=> L-2-Amino-6-oxoheptanedioate. meso-2,6-Diaminoheptanedioate + NADP+ + H2O <=> L-2-Amino-6-oxoheptanedioate + Ammonia + NADPH + H+ (R02755, EC 1.4.1.16). Catalysed by diaminopimelate dehydrogenase: VEIS_03110.
L-Arginine <=> Agmatine. L-Arginine <=> Agmatine + CO2 (R00566, EC 4.1.1.19). Catalysed by arginine decarboxylase: VEIS_12130.
Prephenate <=> 3-(4-Hydroxyphenyl)pyruvate. Prephenate + NAD+ <=> 3-(4-Hydroxyphenyl)pyruvate + CO2 + NADH + H+ (R01728, EC 1.3.1.12). Catalysed by cyclohexadieny/prephenate dehydrogenase: VEIS_14380.
(S)-Malate <=> Fumarate. (S)-Malate <=> Fumarate + H2O (R01082, EC 4.2.1.2). Catalysed by fumarate hydratase subunit alpha: fumA (VEIS_15120); fumarate hydratase subunit beta: VEIS_15110; fumarate hydratase, class II: fumC (VEIS_16720).
D-Glucose 1-phosphate <=> alpha-D-Glucose 6-phosphate (R00959, EC 5.4.2.2). Catalysed by phosphoglucomutase: pgm (VEIS_15290).
alpha-D-Glucose 6-phosphate <=> beta-D-Glucose 6-phosphate (R02739, EC 5.3.1.9). Catalysed by glucose-6-phosphate isomerase: pgi (VEIS_11650).
D-Glucono-1,5-lactone 6-phosphate <=> 6-Phospho-D-gluconate. D-Glucono-1,5-lactone 6-phosphate + H2O <=> 6-Phospho-D-gluconate (R02035, EC 3.1.1.31). Catalysed by 6-phosphogluconolactonase: pgl (VEIS_14260).
alpha-D-Glucose 6-phosphate <=> beta-D-Fructose 6-phosphate (R02740, EC 5.3.1.9). Catalysed by glucose-6-phosphate isomerase: pgi.
alpha-D-Glucose 6-phosphate <=> D-Fructose 6-phosphate (R13199, EC 5.3.1.9). Catalysed by glucose-6-phosphate isomerase: pgi.
D-Glucose 1-phosphate <=> D-Glucose 6-phosphate (R08639, EC 5.4.2.2). Catalysed by phosphoglucomutase: pgm.
D-Glucose 6-phosphate <=> D-Fructose 6-phosphate (R00771, EC 5.3.1.9). Catalysed by glucose-6-phosphate isomerase: pgi.
L-Homoserine <=> O-Succinyl-L-homoserine. Succinyl-CoA + L-Homoserine <=> CoA + O-Succinyl-L-homoserine (R01777, EC 2.3.1.46). Catalysed by homoserine O-succinyltransferase/O-acetyltransferase: metA (VEIS_02510).
O-Succinyl-L-homoserine <=> Succinate + L-Cystathionine. O-Succinyl-L-homoserine + L-Cysteine <=> L-Cystathionine + Succinate (R03260, EC 2.5.1.48). Catalysed by cystathionine gamma-synthase: VEIS_02490.
Succinate <=> Fumarate. Quinone + Succinate <=> Hydroquinone + Fumarate (R02164, EC 1.3.5.1). Catalysed by succinate dehydrogenase iron-sulfur subunit: sdhB (VEIS_17390); succinate dehydrogenase cytochrome b subunit: sdhC (VEIS_17380).
Succinate <=> Succinyl-CoA. Succinyl-CoA + Acetate <=> Acetyl-CoA + Succinate (R10343, EC 2.8.3.18). Catalysed by succinyl-CoA:acetate CoA-transferase: VEIS_10090.
L-Threonine <=> 2-Oxobutanoate. L-Threonine <=> 2-Oxobutanoate + Ammonia (R00996, EC 4.3.1.19). Catalysed by threonine dehydratase: VEIS_14190.
Fe-coproporphyrin III <=> Coproporphyrin III. Fe-coproporphyrin III + 2 H+ <=> Coproporphyrin III + Fe2+ (R11329, EC 4.99.1.9). Catalysed by protoporphyrin/coproporphyrin ferrochelatase: hemH.
Aminofructose 6-phosphate <=> Iminoerythrose 4-phosphate. Aminofructose 6-phosphate + D-Ribose 5-phosphate <=> Iminoerythrose 4-phosphate + Sedoheptulose 7-phosphate (R06590, EC 2.2.1.1). Catalysed by transketolase: tkt, VEIS_05550.
AMP <=> ADP. ATP + AMP <=> 2 ADP (R00127, EC 2.7.4.3). Catalysed by adenylate kinase: VEIS_14540.
IMP <=> 1-(5'-Phosphoribosyl)-5-formamido-4-imidazolecarboxamide. IMP + H2O <=> 1-(5'-Phosphoribosyl)-5-formamido-4-imidazolecarboxamide (R01127, EC 3.5.4.10). Catalysed by phosphoribosylaminoimidazolecarboxamide formyltransferase / IMP cyclohydrolase: purH (VEIS_03520).
IMP <=> Xanthosine 5'-phosphate. IMP + NAD+ + H2O <=> Xanthosine 5'-phosphate + NADH + H+ (R01130, EC 1.1.1.205). Catalysed by IMP dehydrogenase: guaB (VEIS_08020).
Xanthosine 5'-phosphate <=> Xanthine. Xanthosine 5'-phosphate + Diphosphate <=> Xanthine + 5-Phospho-alpha-D-ribose 1-diphosphate (R02142, EC 2.4.2.22, 2.4.2.8). Catalysed by hypoxanthine phosphoribosyltransferase: VEIS_13190; xanthine phosphoribosyltransferase: xpt (VEIS_03440).
Xanthosine 5'-phosphate <=> Xanthosine. Xanthosine 5'-phosphate + H2O <=> Xanthosine + Orthophosphate (R02719, EC 3.1.3.5). Catalysed by 5'/3'-nucleotidase: surE (VEIS_07970).
L-Asparagine <=> L-Aspartate. L-Asparagine + H2O <=> L-Aspartate + Ammonia (R00485, EC 3.5.1.1). Catalysed by L-asparaginase: ansB_1 (VEIS_02610).
(S)-Lactate <=> Pyruvate. (S)-Lactate + NAD+ <=> Pyruvate + NADH + H+ (R00703, EC 1.1.1.27). Catalysed by L-lactate dehydrogenase: ldh (VEIS_13240).
5-Phosphoribosylamine <=> 5-Phospho-alpha-D-ribose 1-diphosphate. 5-Phosphoribosylamine + Diphosphate + L-Glutamate <=> L-Glutamine + 5-Phospho-alpha-D-ribose 1-diphosphate + H2O (R01072, EC 2.4.2.14). Catalysed by amidophosphoribosyltransferase: VEIS_03490.
L-Leucine <=> 4-Methyl-2-oxopentanoate. L-Leucine + 2-Oxoglutarate <=> 4-Methyl-2-oxopentanoate + L-Glutamate (R01090, EC 2.6.1.42). Catalysed by branched-chain amino acid aminotransferase: ilvE.
Apo-[acyl-carrier protein] <=> Acyl-carrier protein. CoA + Apo-[acyl-carrier protein] <=> Adenosine 3',5'-bisphosphate + Acyl-carrier protein (R01625, EC 2.7.8.7). Catalysed by holo-[acyl-carrier protein] synthase: acpS (VEIS_07950).
N-Acetylornithine <=> N-Acetyl-L-glutamate 5-semialdehyde. N-Acetylornithine + 2-Oxoglutarate <=> N-Acetyl-L-glutamate 5-semialdehyde + L-Glutamate (R02283, EC 2.6.1.11). Catalysed by acetylornithine/N-succinyldiaminopimelate aminotransferase: argM (VEIS_05080).
5-Phosphoribosylamine <=> 5'-Phosphoribosylglycinamide. ATP + 5-Phosphoribosylamine + Glycine <=> ADP + Orthophosphate + 5'-Phosphoribosylglycinamide (R04144, EC 6.3.4.13). Catalysed by phosphoribosylamine---glycine ligase: purD (VEIS_03530).
5'-Phosphoribosylglycinamide <=> 5'-Phosphoribosyl-N-formylglycinamide. 10-Formyltetrahydrofolate + 5'-Phosphoribosylglycinamide <=> Tetrahydrofolate + 5'-Phosphoribosyl-N-formylglycinamide (R04325, EC 2.1.2.2). Catalysed by phosphoribosylglycinamide formyltransferase 1: purN (VEIS_03510).
5'-Phosphoribosyl-N-formylglycinamide <=> 2-(Formamido)-N1-(5'-phosphoribosyl)acetamidine. ATP + 5'-Phosphoribosyl-N-formylglycinamide + L-Glutamine + H2O <=> ADP + Orthophosphate + 2-(Formamido)-N1-(5'-phosphoribosyl)acetamidine + L-Glutamate (R04463, EC 6.3.5.3). Catalysed by phosphoribosylformylglycinamidine synthase: VEIS_03420.
2-(Formamido)-N1-(5'-phosphoribosyl)acetamidine <=> Aminoimidazole ribotide. ATP + 2-(Formamido)-N1-(5'-phosphoribosyl)acetamidine <=> ADP + Orthophosphate + Aminoimidazole ribotide (R04208, EC 6.3.3.1). Catalysed by phosphoribosylformylglycinamidine cyclo-ligase: purM (VEIS_03500).
5-Carboxyamino-1-(5-phospho-D-ribosyl)imidazole <=> 1-(5-Phospho-D-ribosyl)-5-amino-4-imidazolecarboxylate (R07405, EC 5.4.99.18). Catalysed by 5-(carboxyamino)imidazole ribonucleotide mutase: VEIS_03470.
1-(5-Phospho-D-ribosyl)-5-amino-4-imidazolecarboxylate <=> 1-(5'-Phosphoribosyl)-5-amino-4-(N-succinocarboxamide)-imidazole. ATP + 1-(5-Phospho-D-ribosyl)-5-amino-4-imidazolecarboxylate + L-Aspartate <=> ADP + Orthophosphate + 1-(5'-Phosphoribosyl)-5-amino-4-(N-succinocarboxamide)-imidazole (R04591, EC 6.3.2.6). Catalysed by phosphoribosylaminoimidazole-succinocarboxamide synthase: purC (VEIS_03480).
1-(5'-Phosphoribosyl)-5-amino-4-(N-succinocarboxamide)-imidazole <=> 1-(5'-Phosphoribosyl)-5-amino-4-imidazolecarboxamide. 1-(5'-Phosphoribosyl)-5-amino-4-(N-succinocarboxamide)-imidazole <=> Fumarate + 1-(5'-Phosphoribosyl)-5-amino-4-imidazolecarboxamide (R04559, EC 4.3.2.2). Catalysed by adenylosuccinate lyase: purB (VEIS_17850).
1-(5'-Phosphoribosyl)-5-amino-4-imidazolecarboxamide <=> 1-(5'-Phosphoribosyl)-5-formamido-4-imidazolecarboxamide. 10-Formyltetrahydrofolate + 1-(5'-Phosphoribosyl)-5-amino-4-imidazolecarboxamide <=> Tetrahydrofolate + 1-(5'-Phosphoribosyl)-5-formamido-4-imidazolecarboxamide (R04560, EC 2.1.2.3). Catalysed by phosphoribosylaminoimidazolecarboxamide formyltransferase / IMP cyclohydrolase: purH.
2-Octaprenyl-6-methoxy-1,4-benzoquinone <=> 2-Octaprenyl-3-methyl-6-methoxy-1,4-benzoquinone. 2-Octaprenyl-6-methoxy-1,4-benzoquinone + S-Adenosyl-L-methionine <=> 2-Octaprenyl-3-methyl-6-methoxy-1,4-benzoquinone + S-Adenosyl-L-homocysteine (R04990). Catalysed by demethylmenaquinone methyltransferase / 2-methoxy-6-polyprenyl-1,4-benzoquinol methylase: menG.
UDP-glucose <=> D-Glucose 1-phosphate. UTP + D-Glucose 1-phosphate <=> Diphosphate + UDP-glucose (R00289, EC 2.7.7.9). Catalysed by UTP--glucose-1-phosphate uridylyltransferase: gtaB (VEIS_11750).

Other genes on the map
VEIS_11250: phosphate acyltransferase [K03621; EC 2.3.1.274]

Modules complete in this genome
Lysine biosynthesis, DAP aminotransferase pathway, aspartate => lysine (M00527)
Valine/isoleucine biosynthesis, pyruvate => valine / 2-oxobutanoate => isoleucine (M00019)
Cysteine biosynthesis, serine => cysteine (M00021)
Tryptophan biosynthesis, chorismate => tryptophan (M00023)
Histidine biosynthesis, PRPP => histidine (M00026)
Menaquinone biosynthesis, chorismate (+ polyprenyl-PP) => menaquinol (M00116)
Threonine biosynthesis, aspartate => homoserine => threonine (M00018)
Leucine biosynthesis, 2-oxoisovalerate => 2-oxoisocaproate (M00432)
